poly(3-O-beta-D-glucopyranosyl-N-acetylgalactosamine 1-phosphate) wall teichoic acid biosynthesis in an organism or community that the file does not name
Subsystem of P_copri_DSM18205 (cumbof/muODE), a genome-scale metabolic model of an organism or community that the file does not name. It holds 4 reactions and 7 genes.

1. ATP phosphohydrolase (protein-secreting), EC 7.1.2.2
   H2O + ATP → Phosphate + H+ + ADP  (cytosol)
   Genes: NZ_GG662007_1_534 or NZ_GG662008_1_97 or NZ_GG662014_1_353 or NZ_GG662006_1_81 or NZ_GG662014_1_234 or NZ_GG662014_1_618

2. Teichoic acid (unsubstituted) export, EC 7.5.2.4
   Prenol-45n teichoic acid + Peptidoglycan polymer (n-1 subunits) ⇌ H+ + Undecaprenylphosphate + glycerol teichoic acid (n=45), linked, unsubstituted  (cytosol)
   Genes: NZ_GG662007_1_350

3. Teichoic acid (glucose substituted) export, EC 7.5.2.4
   Peptidoglycan polymer (n-1 subunits) + Prenol-45n teichoic acid-glucose substituted ⇌ H+ + Undecaprenylphosphate + glycerol teichoic acid (n=45), linked, glucose substituted  (cytosol)
   Genes: NZ_GG662007_1_350

4. Teichoic acid (D-alanine substituted) export, EC 7.5.2.4
   Peptidoglycan polymer (n-1 subunits) + Prenol-45n teichoic acid-alanine substituted ⇌ H+ + Undecaprenylphosphate + glycerol teichoic acid (n=45), linked, D-ala substituted  (cytosol)
   Genes: NZ_GG662007_1_350

Genes: NZ_GG662007_1_534, NZ_GG662008_1_97, NZ_GG662014_1_353, NZ_GG662006_1_81, NZ_GG662014_1_234, NZ_GG662014_1_618, NZ_GG662007_1_350